SRR9205757.asm1 (Gibbons-Lab/2021_microbiome_course_data): Riboflavin metabolism
Organism: an organism or community that the file does not name
3 reactions and 4 genes.
The model file names no subsystems; reactions are grouped by the subsystem or pathway that their identifiers have in BiGG, VMH, KEGG or MetaCyc, so a group may be only a fragment of its pathway.

- FMN C17H19N4O9P + H2O => Phosphate + Riboflavin C17H20N4O6 in the cytosol. Acid phosphatase (FMN) (EC 3.1.3.102, 3.1.3.2), encoded by k141_110_8 or k141_86_303.
- GTP + 3 H2O => 2 5 Diamino 6 hydroxy 4 5 phosphoribosylamino pyrimidine + Formate + 2 H+ + Diphosphate in the cytosol. GTP cyclohydrolase II, encoded by k141_212_7.
- 2 5 Diamino 6 hydroxy 4 5 phosphoribosylamino pyrimidine + H2O + H+ => 5-Amino-6-(5'-phosphoribosylamino)uracil + Ammonium in the cytosol. Diaminohydroxyphosphoribosylaminopyrimidine deaminase, encoded by k141_288_373.